# Degradation of aromatic compounds - Thioflavicoccus mobilis
KEGG pathway tmb01220
Organism: Thioflavicoccus mobilis (Prokaryotes > Bacteria > other Gammaproteobacteria > Thioflavicoccus)
Genes are placed on KEGG's reference pathway by orthology. The organism may not use every step.
Class: Pathway map

Reactions
- 4-Hydroxy-2-oxopentanoate => Pyruvate + Acetaldehyde. Acetaldehyde + Pyruvate <=> 4-Hydroxy-2-oxopentanoate (R00750, EC 4.1.3.39). Catalysed by 4-hydroxy 2-oxovalerate aldolase: Thimo_1223.
- trans-Cinnamate => cis-3-(3-Carboxyethenyl)-3,5-cyclohexadiene-1,2-diol. trans-Cinnamate + Oxygen + NADH + H+ <=> cis-3-(3-Carboxyethenyl)-3,5-cyclohexadiene-1,2-diol + NAD+ (R06783, EC 1.14.12.19). Catalysed by 3-phenylpropionate/trans-cinnamate dioxygenase ferredoxin component: Thimo_2705.
- p-Tolualdehyde => Toluate. p-Tolualdehyde + NADP+ + H2O <=> Toluate + NADPH + H+ (R05289, EC 1.2.1.28). Catalysed by benzaldehyde dehydrogenase (NAD): Thimo_2589.
- 2-Methylbenzaldehyde => o-Toluate. 2-Methylbenzaldehyde + NADP+ + H2O <=> o-Toluate + NADPH + H+ (R05663, EC 1.2.1.28). Catalysed by benzaldehyde dehydrogenase (NAD): Thimo_2589.
- 3-Methylbenzaldehyde => m-Methylbenzoate. 3-Methylbenzaldehyde + NADP+ + H2O <=> m-Methylbenzoate + NADPH + H+ (R05664, EC 1.2.1.28). Catalysed by benzaldehyde dehydrogenase (NAD): Thimo_2589.
- Benzaldehyde => Benzoate. Benzaldehyde + NAD+ + H2O <=> Benzoate + NADH + H+ (R01419, EC 1.2.1.28). Catalysed by benzaldehyde dehydrogenase (NAD): Thimo_2589.
- 3-Hydroxybenzaldehyde => 3-Hydroxybenzoate. 3-Hydroxybenzaldehyde + NAD+ + H2O <=> 3-Hydroxybenzoate + NADH + H+ (R07667, EC 1.2.1.28). Catalysed by benzaldehyde dehydrogenase (NAD): Thimo_2589.
- Phenol => 4-Hydroxybenzoate. 4-Hydroxybenzoate <=> Phenol + CO2 (R01238, EC 4.1.1.61). Catalysed by flavin prenyltransferase: Thimo_0064.
- Phenylpropanoate => cis-3-(Carboxy-ethyl)-3,5-cyclo-hexadiene-1,2-diol. Phenylpropanoate + Oxygen + NADH + H+ <=> cis-3-(Carboxy-ethyl)-3,5-cyclo-hexadiene-1,2-diol + NAD+ (R06782, EC 1.14.12.19). Catalysed by 3-phenylpropionate/trans-cinnamate dioxygenase ferredoxin component: Thimo_2705.
- 1-Hydroxymethylnaphthalene => 1-Naphthaldehyde. 1-Hydroxymethylnaphthalene + NAD+ <=> 1-Naphthaldehyde + NADH + H+ (R06917, EC 1.1.1.1). Catalysed by alcohol dehydrogenase, propanol-preferring: Thimo_1384.
- (2-Naphthyl)methanol => 2-Naphthaldehyde. (2-Naphthyl)methanol + NAD+ <=> 2-Naphthaldehyde + NADH + H+ (R06927, EC 1.1.1.1). Catalysed by alcohol dehydrogenase, propanol-preferring: Thimo_1384.
